One subsystem of SRR22360819_bin.12 (ParkinsonLab/Chicken_microbiome), a genome-scale metabolic model of an organism or community that the file does not name: 3 reactions and 1 gene.

reaction | equation | compartment | EC | gene rule | PMID
Acetate:CoA ligase (AMP-forming) | ATP + CoA + Acetate → H+ + PPi + AMP + Acetyl-CoA | cytosol | 6.2.1.1 | k141_108876_10660_9107 | -
ATP:acetate adenylyltransferase | ATP + Acetate → PPi + Acetyl adenylate | cytosol | 6.2.1.1 | k141_108876_10660_9107 | -
acetyl adenylate:CoA acetyltransferase | CoA + Acetyl adenylate → H+ + AMP + Acetyl-CoA | cytosol | 6.2.1.1 | k141_108876_10660_9107 | -

Subsystem: acetate conversion to acetyl-CoA